Cardiolipin Biosynthesis CL(i-13:0/i-17:0/a-15:0/a-17:0) (SMP0058546, PW059471)

Organism: Homo sapiens
Category: Disease

Description
Cardiolipin (CL) is an important component of the inner mitochondrial membrane where it constitutes about 20% of the total lipid composition. It is essential for the optimal function of numerous enzymes that are involved in mitochondrial energy metabolism. (Wikipedia) Cardiolipin biosynthesis occurs mainly in the mitochondria, but there also exists an alternative synthesis route for CDP-diacylglycerol that takes place in the endoplasmic reticulum. This second route may supplement this pathway. All membrane-localized enzymes are coloured dark green in the image. First, dihydroxyacetone phosphate (or glycerone phosphate) from glycolysis is used by the cytosolic enzyme glycerol-3-phosphate dehydrogenase [NAD(+)] to synthesize sn-glycerol 3-phosphate. Second, the mitochondrial outer membrane enzyme glycerol-3-phosphate acyltransferase esterifies an acyl-group to the sn-1 position of sn-glycerol 3-phosphate to form 1-acyl-sn-glycerol 3-phosphate (lysophosphatidic acid or LPA). Third, the enzyme 1-acyl-sn-glycerol-3-phosphate acyltransferase converts LPA into phosphatidic acid (PA or 1,2-diacyl-sn-glycerol 3-phosphate) by esterifying an acyl-group to the sn-2 position of the glycerol backbone. PA is then transferred to the inner mitochondrial membrane to continue cardiolipin synthesis. Fourth, magnesium-dependent phosphatidate cytidylyltransferase catalyzes the conversion of PA into CDP-diacylglycerol. Fifth, CDP-diacylglycerol--glycerol-3-phosphate 3-phosphatidyltransferase synthesizes phosphatidylglycerophosphate (PGP). Sixth, phosphatidylglycerophosphatase and protein-tyrosine phosphatase dephosphorylates PGP to form phosphatidylglycerol (PG). Last, cardiolipin synthase catalyzes the synthesis of cardiolipin by transferring a phosphatidyl group from a second CDP-diacylglycerol to PG. It requires a divalent metal cation cofactor. Newly synthesized cardiolipins undergo remodeling, a process carried out by the enzyme tafazzin. A mutated tafazzin gene disrupts this post-synthetic remodeling and causes Barth syndrome (BTHS), an X-linked human disease (PMID: 16973164). BTHS patients seem to lack acyl specificity and consequently, many potential cardiolipin species can exist (PMID: 16226238).

Steps
1. NADH + Dihydroxyacetone phosphate + Hydrogen Ion => NAD + Glycerol 3-phosphate; enzyme: Glycerol-3-phosphate dehydrogenase [NAD(+)], cytoplasmic (GPD1)
2. Isotridecanoyl-CoA + Glycerol 3-phosphate => Coenzyme A + LPA(i-13:0/0:0); enzyme: Glycerol-3-phosphate acyltransferase 1, mitochondrial (GPAM)
3. LPA(i-13:0/0:0) + Isoheptadecanoyl-CoA => Coenzyme A + PA(i-13:0/i-17:0); enzyme: 1-acyl-sn-glycerol-3-phosphate acyltransferase epsilon (AGPAT5)
4. Cytidine triphosphate + PA(i-13:0/i-17:0) => CDP-DG(i-13:0/i-17:0) + Pyrophosphate; enzyme: Phosphatidate cytidylyltransferase 2 (CDS2); EC 2.7.7.41
5. CDP-DG(i-13:0/i-17:0) + Glycerol 3-phosphate => Cytidine monophosphate + PGP(i-13:0/i-17:0); enzyme: CDP-diacylglycerol--glycerol-3-phosphate 3-phosphatidyltransferase, mitochondrial (PGS1); EC 2.7.8.5
6. Water + PGP(i-13:0/i-17:0) => PG(i-13:0/i-17:0) + Phosphate; enzyme: Phosphatidylglycerophosphatase and protein-tyrosine phosphatase 1 (PTPMT1)
7. PG(i-13:0/i-17:0) + CDP-DG(a-15:0/a-17:0) => Cytidine monophosphate + CL(i-13:0/i-17:0/a-15:0/a-17:0); enzyme: Cardiolipin synthase (CRLS1)

Linked pathways
Glycolysis via Dihydroxyacetone phosphate

Proteins
Phosphatidate cytidylyltransferase 2 (CDS2, O95674); Cardiolipin synthase (CRLS1, Q9UJA2); CDP-diacylglycerol--glycerol-3-phosphate 3-phosphatidyltransferase, mitochondrial (PGS1, Q32NB8); Glycerol-3-phosphate acyltransferase 1, mitochondrial (GPAM, Q9HCL2); Glycerol-3-phosphate dehydrogenase [NAD(+)], cytoplasmic (GPD1, P21695); Phosphatidylglycerophosphatase and protein-tyrosine phosphatase 1 (PTPMT1, Q8WUK0); 1-acyl-sn-glycerol-3-phosphate acyltransferase epsilon (AGPAT5, Q9NUQ2)

Metabolites
CDP-DG(a-15:0/a-17:0); CDP-DG(i-13:0/i-17:0); CL(i-13:0/i-17:0/a-15:0/a-17:0); Coenzyme A; Cytidine monophosphate; Cytidine triphosphate; Dihydroxyacetone phosphate; Glycerol 3-phosphate; Hydrogen Ion; Isoheptadecanoyl-CoA; Isotridecanoyl-CoA; LPA(i-13:0/0:0); NAD; NADH; PA(i-13:0/i-17:0); PG(i-13:0/i-17:0); PGP(i-13:0/i-17:0); Phosphate; Pyrophosphate; Water

References
PMID 16678169, PMID 21173190, PMID 22409430, PMID 18238778, PMID 16460752, PMID 24549054, PMID 7772607, PMID 14702039, PMID 17974005